One subsystem of EMBL GEMs Rhodopseudomonas palustris BisB18, a genome-scale metabolic model of Rhodopseudomonas palustris BisB18: 8 reactions and 5 genes.
The model file names no subsystems; reactions are grouped by the subsystem or pathway that their identifiers have in BiGG, VMH, KEGG or MetaCyc, so a group may be only a fragment of its pathway.

1. 4 hydroxyphenylacetate 3 monooxygenase FADH2, EC 1.14.14.9
   FADH2 + O2 + 4-Hydroxyphenylacetate → FAD + H2O + 3-4-Dihydroxyphenylacetate  (cytosol)
   Genes: WP_041802552.1

2. 3 4 dihydroxyphenylacetate 2 3 dioxygenase, EC 1.13.11.15
   O2 + 3-4-Dihydroxyphenylacetate → H+ + 2-Hydroxy-5-carboxymethylmuconate-Semialdehyde  (cytosol)

3. 4 carboxy 2 hydroxymuconate 6 semialdehyde dehydrogenase, EC 1.2.1.60
   H2O + NAD+ + 2-Hydroxy-5-carboxymethylmuconate-Semialdehyde → 2 H+ + NADH + 5-Carboxymethyl-2-hydroxymuconate  (cytosol)

4. 5 carboxymethyl 2 hydroxymuconate delta isomerase, EC 5.3.3.10
   5-Carboxymethyl-2-hydroxymuconate → 5-Carboxy-2-oxohept-3-enedioate  (cytosol)
   Genes: WP_011472157.1

5. 5 carboxy 2 oxohept 3 enedioate decarboxylation
   H+ + 5-Carboxy-2-oxohept-3-enedioate → CO2 + 2-Hydroxyhepta-2-4-dienedioate  (cytosol)
   Genes: WP_011471814.1

6. 2hh24dd hydratase
   H2O + 2-Hydroxyhepta-2-4-dienedioate → 4-Hydroxy-2-ketopimelate  (cytosol)
   Genes: WP_011470905.1

7. 4h2kpi Lyase, EC 4.1.2.52
   4-Hydroxy-2-ketopimelate → Pyruvate + Succinic semialdehyde  (cytosol)
   Genes: WP_011472163.1

8. 4 hydroxyphenylacetate 3 monooxygenase nadh, EC 1.14.14.9
   H+ + NADH + O2 + 4-Hydroxyphenylacetate → H2O + NAD+ + 3-4-Dihydroxyphenylacetate  (cytosol)
   Genes: WP_041802552.1

Genes: WP_011470905.1, WP_011472163.1, WP_041802552.1, WP_011472157.1, WP_011471814.1

Subsystem: 4 hydroxyphenylacetate catabolism